One subsystem of AGORA2 Enterococcus faecium UAA723, a genome-scale metabolic model of Enterococcus faecium UAA723, version 2.01: 25 reactions and 24 genes.

- ATP + 2-deoxy-D-ribose → 2-deoxy-D-ribose 5-phosphate(2-) + ADP + H+ in the cytosol. Deoxyribokinase (EC 2.7.1.15), encoded by SKG_RS05725.
- 2-deoxy-D-ribose 5-phosphate(2-) ⇌ Acetaldehyde + Glyceraldehyde 3-phosphate in the cytosol. 2-Deoxy-D-ribose-5-phosphate acetaldehyde-lyase (EC 4.1.2.4), encoded by SKG_RS03800.
- 2-Dehydro-3-deoxy-D-gluconate 6-phosphate ⇌ Glyceraldehyde 3-phosphate + Pyruvate in the cytosol. 2-dehydro-3-deoxy-D-gluconate-6-phosphate (EC 4.1.2.14), encoded by 1157461.3.258_1.peg.
- Glyceraldehyde 3-phosphate + Sedoheptulose 7-phosphate ⇌ D-Erythrose 4-phosphate + D-Fructose 6-phosphate in the cytosol. Transaldolase (EC 2.2.1.2), encoded by 1157461.3.1877_41.peg.
- Sedoheptulose 1,7-bisphosphate ⇌ Dihydroxyacetone phosphate + D-Erythrose 4-phosphate in the cytosol. Sedoheptulose 1,7-bisphosphate D-glyceraldehyde-3-phosphate-lyase (EC 4.1.2.13), encoded by SKG_RS09095 or SKG_RS11475 or SKG_RS05315.
- D-Erythrose 4-phosphate + D-xylulose 5-phosphate(2-) ⇌ D-Fructose 6-phosphate + Glyceraldehyde 3-phosphate in the cytosol. Transketolase (EC 2.2.1.1), encoded by 1157461.3.2092_42.peg.
- alpha-D-Ribose 5-phosphate + D-xylulose 5-phosphate(2-) ⇌ Glyceraldehyde 3-phosphate + Sedoheptulose 7-phosphate in the cytosol. Transketolase (EC 2.2.1.1), encoded by 1157461.3.2092_42.peg.
- ATP + Sedoheptulose 7-phosphate → ADP + H+ + Sedoheptulose 1,7-bisphosphate in the cytosol. ATPSedoheptulose 7-phosphate 1-phosphotransferase (EC 2.7.1.11), encoded by SKG_RS12470.
- 2-Deoxy-D-ribose 1-phosphate ⇌ 2-deoxy-D-ribose 5-phosphate(2-) in the cytosol. 2-Deoxy-D-Ribose 1-Phosphate 1, 5-Phosphomutase Ec:5.4.2.7, encoded by SKG_RS03830.
- beta-D-glucose 6-phosphate + NADP+ ⇌ 6-phospho-D-glucono-1,5-lactone + H+ + NADPH in the cytosol. beta-D-Glucose-6-phosphateNADP+ 1-oxoreductase (EC 1.1.1.49), encoded by 1157461.3.1489_46.peg.
- 6-phospho-D-glucono-1,5-lactone + H2O → 6-Phospho-D-gluconate + H+ in the cytosol. 6-Phosphogluconolactonase (EC 3.1.1.31), encoded by 1157461.3.648_32.peg.
- 6-Phospho-D-gluconate + NADP+ → CO2 + NADPH + D-ribulose 5-phosphate(2-) in the cytosol. Phosphogluconate Dehydrogenase (EC 1.1.1.351, 1.1.1.44), encoded by 1157461.3.1610_18.peg or 1157461.3.1890_18.peg.
- D-ribulose 5-phosphate(2-) ⇌ D-xylulose 5-phosphate(2-) in the cytosol. Ribulose 5-Phosphate 3-Epimerase (EC 5.1.3.1), encoded by SKG_RS05915.
- phosphate + D-xylulose 5-phosphate(2-) → Acetyl phosphate + Glyceraldehyde 3-phosphate + H2O in the cytosol. D-Xylulose 5-phosphate D-glyceraldehyde-3-phosphate-lyase (EC 4.1.2.22), encoded by SKG_RS12925.
- alpha-D-Ribose 5-phosphate ⇌ D-ribulose 5-phosphate(2-) in the cytosol. Ribose-5-Phosphate Isomerase (EC 5.3.1.6), encoded by 1157461.3.95_39.peg.
- D-Glucose 6-phosphate + NADP+ → 6-phospho-D-glucono-1,5-lactone + H+ + NADPH in the cytosol. glucose 6-phosphate dehydrogenase, encoded by 1157461.3.1489_46.peg.
- ATP + D-gluconate → 6-Phospho-D-gluconate + ADP + H+ in the cytosol. gluconokinase (EC 2.7.1.12), encoded by SKG_RS06375.
- beta D-glucose + NAD+ ⇌ Gluconolactone + H+ + NADH in the cytosol. beta-D-Glucose:NAD+ 1-oxoreductase (EC 1.1.1.47), encoded by 1157461.3.1699_16.peg or 1157461.3.1919_16.peg.
- beta D-glucose + NADP+ ⇌ Gluconolactone + H+ + NADPH in the cytosol. beta-D-Glucose:NADP+ 1-oxoreductase (EC 1.1.1.47), encoded by 1157461.3.1699_16.peg or 1157461.3.1919_16.peg.
- alpha-D-Ribose 1-phosphate ⇌ alpha-D-Ribose 5-phosphate in the cytosol. Phosphopentomutase (EC 5.4.2.-, 5.4.2.2, 5.4.2.7), encoded by SKG_RS03830.
- ATP + alpha-D-Ribose 5-phosphate ⇌ AMP + H+ + 5-Phospho-alpha-D-ribose 1-diphosphate in the cytosol. Phosphoribosylpyrophosphate Synthetase (EC 2.7.6.1), encoded by SKG_RS08730 or SKG_RS05995.
- ATP + D-ribose → ADP + H+ + alpha-D-Ribose 5-phosphate in the cytosol. Ribokinase (EC 2.7.1.15), encoded by SKG_RS05725.
- ATP + D-ribulose → ADP + H+ + D-ribulose 5-phosphate(2-) in the cytosol. D-Ribulokinase (EC 2.7.1.47), encoded by SKG_RS07440.
- ATP + L-Ribulose → ADP + H+ + L-Ribulose 5-phosphate in the cytosol. L-ribulokinase (L-ribulose) (EC 2.7.1.16), encoded by SKG_RS07440.
- ATP + D-xylulose → ADP + H+ + D-xylulose 5-phosphate(2-) in the cytosol. Xylulokinase (EC 2.7.1.17), encoded by SKG_RS06245.

Genes: SKG_RS05725, SKG_RS03800, 1157461.3.258_1.peg, SKG_RS09095, SKG_RS11475, SKG_RS05315, 1157461.3.1489_46.peg, 1157461.3.1610_18.peg, 1157461.3.1890_18.peg, SKG_RS06375, 1157461.3.1699_16.peg, 1157461.3.1919_16.peg, SKG_RS12470, 1157461.3.648_32.peg, SKG_RS03830, SKG_RS08730, SKG_RS05995, SKG_RS07440, SKG_RS05915, 1157461.3.95_39.peg, 1157461.3.1877_41.peg, 1157461.3.2092_42.peg, SKG_RS12925, SKG_RS06245

Subsystem: Pentose phosphate pathway